One subsystem of AGORA2 Pseudomonas aeruginosa PA21 ST175, a genome-scale metabolic model of Pseudomonas aeruginosa PA21 ST175, version 2.01: 17 reactions and 42 genes.
Reactions are grouped by the subsystem they have in other AGORA2 strains.

1. 2-Hydroxybutyrate:NAD+ Oxidoreductase, EC 1.1.1.27
   2-Hydroxybutyrate + Nicotinamide adenine dinucleotide ⇌ 2-Oxobutanoate + proton + Nicotinamide adenine dinucleotide - reduced  (cytoplasm)
   Genes: H123_RS23390 or H123_RS24805

2. Acetoacetyl Coenzyme A:Acetate Coa-Transferase, EC 6.2.1.16
   Acetoacetate + ATP + Coenzyme A → Acetoacetyl-CoA + AMP + Diphosphate  (cytoplasm)
   Genes: WP_003100420.1 or H123_RS30015 or H123_RS17860 or (unknown gene and (H123_RS05995 or H123_RS24950 or H123_RS20735 or H123_RS29830 or H123_RS07540 or WP_003091643.1 or H123_RS17860 or H123_RS05990 or H123_RS32080 or WP_003091644.1 or H123_RS18395 or WP_003103012.1))

3. (S)-Methylmalonyl-CoA hydrolase
   Water + (S)-methylmalonyl-CoA(5-) ⇌ Methylmalonate + Coenzyme A + proton  (cytoplasm)
   Genes: H123_RS18915 or H123_RS03845 or H123_RS15550

4. 3-Oxopropanoate:NADP+ oxidoreductase (decarboxylating, CoA-acetylating) irreversible
   Coenzyme A + 3-oxopropanoate + Nicotinamide adenine dinucleotide phosphate → Acetyl-CoA + Carbon dioxide + Nicotinamide adenine dinucleotide phosphate - reduced  (cytoplasm)
   Genes: H123_RS17230

5. Malonyl CoA pyruvate carboxytransferase
   Malonyl-CoA + Pyruvate ⇌ Acetyl-CoA + Oxaloacetate  (cytoplasm)
   Genes: WP_003084569.1 or H123_RS13245

6. 2-Methylcitrate Synthase, EC 2.3.3.5
   Water + Oxaloacetate + Propanoyl-CoA → 2-methylcitrate(3-) + Coenzyme A + proton  (cytoplasm)
   Genes: H123_RS19720

7. 2-methylcitrate dehydratase, EC 4.2.1.79
   2-methylcitrate(3-) → (Z)-but-2-ene-1,2,3-tricarboxylate + Water  (cytoplasm)
   Genes: H123_RS19735 or WP_003103059.1 or H123_RS19725

8. 2-methylisocitrate dehydratase, EC 4.2.1.99
   (Z)-but-2-ene-1,2,3-tricarboxylate + Water → (2S,3R)-3-hydroxybutane-1,2,3-tricarboxylate  (cytoplasm)

9. methylisocitrate lyase, EC 4.1.3.30
   (2S,3R)-3-hydroxybutane-1,2,3-tricarboxylate ⇌ Pyruvate + Succinate  (cytoplasm)
   Genes: WP_003103044.1 or H123_RS19715

10. S 2 Methyl 3 oxopropanoyl CoA pyruvate carboxyltransferase
   (S)-methylmalonyl-CoA(5-) + Pyruvate ⇌ Oxaloacetate + Propanoyl-CoA  (cytoplasm)
   Genes: WP_003084569.1 or H123_RS13245

11. Propanoyl-CoA:FAD 2,3-oxidoreductase
   Flavin adenine dinucleotide oxidized + Propanoyl-CoA ⇌ Flavin adenine dinucleotide reduced + acryloyl-CoA(4-)  (cytoplasm)
   Genes: H123_RS28915

12. Phosphate acetyltransferase, EC 2.3.1.8
   hydrogenphosphate + Propanoyl-CoA → Coenzyme A + Propanoyl phosphate  (cytoplasm)
   Genes: WP_003114221.1 or H123_RS00070

13. Propionate kinase, EC 2.7.2.1
   ADP + Propanoyl phosphate ⇌ ATP + Propionate  (cytoplasm)
   Genes: H123_RS00075 or WP_003085814.1

14. Acetate Coenzyme A Ligase (ADP-Forming), EC 6.2.1.13
   ATP + Coenzyme A + Propionate → ADP + hydrogenphosphate + Propanoyl-CoA  (cytoplasm)
   Genes: (H123_RS23590 or WP_003095161.1 or H123_RS00560 or WP_003110260.1) and H123_RS04725

15. Acetyl Coenzyme A Synthase (Propionate), EC 6.2.1.17
   ATP + Coenzyme A + Propionate → AMP + Propanoyl-CoA + Diphosphate  (cytoplasm)
   Genes: H123_RS04725

16. 3-Oxopropanoate:NADP+ oxidoreductase (decarboxylating, CoA-acetylating)
   Coenzyme A + 3-oxopropanoate + Nicotinamide adenine dinucleotide phosphate ⇌ proton + Malonyl-CoA + Nicotinamide adenine dinucleotide phosphate - reduced  (cytoplasm)
   Genes: WP_003104203.1 or H123_RS27355 or H123_RS05945 or WP_003104205.1 or H123_RS17230

17. malonate-semialdehyde dehydrogenase (acetylating)
   2-methyl-3-oxopropanoate + Coenzyme A + Nicotinamide adenine dinucleotide → proton + (R)-methylmalonyl-CoA(5-) + Nicotinamide adenine dinucleotide - reduced  (cytoplasm)
   Genes: H123_RS17230

Genes: H123_RS23390, H123_RS24805, WP_003100420.1, H123_RS30015, H123_RS17860, H123_RS05995, H123_RS24950, H123_RS20735, H123_RS29830, H123_RS07540, WP_003091643.1, H123_RS05990, H123_RS32080, WP_003091644.1, H123_RS18395, WP_003103012.1, H123_RS23590, WP_003095161.1, H123_RS00560, WP_003110260.1, H123_RS04725, WP_003084569.1, H123_RS13245, H123_RS19735, WP_003103059.1, H123_RS19725, WP_003103044.1, H123_RS19715, H123_RS19720, H123_RS18915, H123_RS03845, H123_RS15550, H123_RS17230, WP_003104203.1, H123_RS27355, H123_RS05945, WP_003104205.1, H123_RS00075, WP_003085814.1, H123_RS28915, WP_003114221.1, H123_RS00070

Subsystem: Propanoate metabolism